Purine metabolism in Clostridium tertium (metagenomic species pangenome msp_1046)
Subsystem of Gut microbiome atlas model msp_1046, a genome-scale metabolic model of Clostridium tertium (metagenomic species pangenome msp_1046). It holds 61 reactions.
The model file names no subsystems; reactions are grouped by the subsystem or pathway that their identifiers have in BiGG, VMH, KEGG or MetaCyc, so a group may be only a fragment of its pathway.

reaction | equation | compartment | EC | gene rule | PMID
ATP phosphohydrolase (protein-secreting) | H2O + ATP -> ADP + Phosphate + H+ | cytosol | 3.6.1.3, 3.6.1.5, 3.6.1.8, 3.6.1.15, 3.6.3.1, 3.6.3.2, 3.6.3.3, 3.6.3.4, 3.6.3.5, 3.6.3.6, 3.6.3.7, 3.6.3.8, 3.6.3.9, 3.6.3.10, 3.6.3.11, 3.6.3.12, 3.6.3.14, 3.6.3.15, 3.6.3.16, 3.6.3.17, 3.6.3.18, 3.6.3.19, 3.6.3.20, 3.6.3.21, 3.6.3.22, 3.6.3.23, 3.6.3.24, 3.6.3.25, 3.6.3.26, 3.6.3.27, 3.6.3.28, 3.6.3.29, 3.6.3.30, 3.6.3.31, 3.6.3.32, 3.6.3.33, 3.6.3.34, 3.6.3.35, 3.6.3.36, 3.6.3.37, 3.6.3.38, 3.6.3.39, 3.6.3.40, 3.6.3.41, 3.6.3.42, 3.6.3.43, 3.6.3.44, 3.6.3.46, 3.6.3.47, 3.6.3.48, 3.6.3.49, 3.6.3.50, 3.6.3.51, 3.6.3.52, 3.6.3.53, 3.6.4.1, 3.6.4.2, 3.6.4.3, 3.6.4.4, 3.6.4.5, 3.6.4.6, 3.6.4.7, 3.6.4.8, 3.6.4.9, 3.6.4.10, 3.6.4.11, 3.6.1.- | - | -
ATP pyrophosphate-lyase (cyclizing) | ATP -> PPi + cAMP | cytosol | 4.6.1.1 | - | -
ATP:AMP phosphotransferase | ATP + AMP <-> 2 ADP | cytosol | 2.7.4.3 | - | -
ATP:carbamate phosphotransferase | ATP + CO2 + NH3 <-> ADP + H+ + Carbamoylphosphate | cytosol | 2.7.2.2 | - | -
AMP phosphoribohydrolase | H2O + AMP <-> ribose-5-phosphate + Adenine | cytosol | 3.2.2.4 | - | -
AMP:pyrophosphate phosphoribosyltransferase | PRPP + Adenine -> PPi + AMP | cytosol | 2.4.2.7, 2.4.2.8 | - | -
Adenine aminohydrolase | H2O + H+ + Adenine -> NH3 + HYXN | cytosol | 3.5.4.2 | - | -
IMP:pyrophosphate phosphoribosyltransferase | PRPP + HYXN -> PPi + IMP | cytosol | 2.4.2.8 | - | -
Inosine 5'-monophosphate phosphohydrolase | H2O + IMP -> Phosphate + H+ + Inosine | cytosol | 3.1.3.5, 3.1.3.5 | - | -
inosine:orthophosphate ribosyltransferase | Phosphate + H+ + Inosine <-> HYXN + Ribose 1-phosphate | cytosol | 2.4.2.1, 2.4.2.15 | - | -
Xanthine:NAD+ oxidoreductase | H2O + NAD + HYXN <-> NADH + H+ + XAN | cytosol | 1.17.1.4, 1.1.1.204 | - | -
xanthine:NAD+ oxidoreductase | H2O + NAD + XAN -> NADH + H+ + Urate | cytosol | 1.17.1.4, 1.1.1.204 | - | -
XMP:pyrophosphate phosphoribosyltransferase | PRPP + XAN -> PPi + XMP | cytosol | 2.4.2.22, 2.4.2.8 | - | -
IMP:NAD+ oxidoreductase | H2O + NAD + IMP <-> NADH + H+ + XMP | cytosol | 1.1.1.205 | - | -
Xanthosine-5'-phosphate:ammonia ligase (AMP-forming) | ATP + NH3 + XMP <-> PPi + AMP + H+ + GMP | cytosol | 6.3.4.1, 6.3.5.2 | - | -
ATP:(d)GMP phosphotransferase | ATP + GMP <-> ADP + GDP | cytosol | 2.7.4.8 | - | -
Guanosine 5'-monophosphate phosphohydrolase | H2O + GMP -> Phosphate + H+ + Guanosine | cytosol | 3.1.3.5, 3.1.3.5 | - | -
guanosine:orthophosphate ribosyltransferase | Phosphate + H+ + Guanosine <-> Guanine + Ribose 1-phosphate | cytosol | 2.4.2.1, 2.4.2.15 | - | -
GMP:pyrophosphate phosphoribosyltransferase | PRPP + Guanine -> PPi + GMP | cytosol | 2.4.2.7, 2.4.2.8, 2.4.2.22 | - | -
Deoxyguanosine:orthophosphate ribosyltransferase | Phosphate + H+ + Deoxyguanosine <-> Guanine + deoxyribose-1-phosphate | cytosol | 2.4.2.1, 2.4.2.4 | - | -
Deoxyadenosine:orthophosphate ribosyltransferase | Phosphate + H+ + Deoxyadenosine <-> Adenine + deoxyribose-1-phosphate | cytosol | 2.4.2.1, 2.4.2.4 | - | -
Adenosine:orthophosphate ribosyltransferase | Phosphate + H+ + Adenosine <-> Adenine + Ribose 1-phosphate | cytosol | 2.4.2.1 | - | -
Xanthosine:orthophosphate ribosyltransferase | Phosphate + H+ + Xanthosine <-> XAN + Ribose 1-phosphate | cytosol | 2.4.2.1 | - | -
Deoxyinosine:orthophosphate ribosyltransferase | Phosphate + H+ + Deoxyinosine <-> HYXN + deoxyribose-1-phosphate | cytosol | 2.4.2.1, 2.4.2.4 | - | -
Xanthosine-5'-phosphate:L-glutamine amido-ligase (AMP-forming) | H2O + ATP + L-Glutamine + XMP -> PPi + AMP + L-Glutamate + H+ + GMP | cytosol | 6.3.5.2 | - | -
Xanthosine 5'-phosphate phosphohydrolase | H2O + XMP -> Phosphate + H+ + Xanthosine | cytosol | 3.1.3.5, 3.1.3.5 | - | -
IMP 1,2-hydrolase (decyclizing) | H2O + IMP <-> FAICAR | cytosol | 3.5.4.10 | - | -
IMP:L-aspartate ligase (GDP-forming) | GTP + L-Aspartate + IMP <-> Phosphate + GDP + 2 H+ + Adenylosuccinate | cytosol | 6.3.4.4 | - | -
N6-(1,2-Dicarboxyethyl)AMP AMP-lyase | Adenylosuccinate <-> AMP + Fumarate | cytosol | 4.3.2.2 | - | -
1-(5'-Phosphoribosyl)-5-amino-4-(N-succinocarboxamide)-imidazole | SAICAR <-> Fumarate + AICAR | cytosol | 4.3.2.2 | - | -
10-Formyltetrahydrofolate:5'-phosphoribosyl-5-amino-4- | 10-Formyltetrahydrofolate + AICAR -> Tetrahydrofolate + FAICAR | cytosol | 2.1.2.3 | - | -
Adenosine 5'-monophosphate phosphohydrolase | H2O + AMP -> Phosphate + H+ + Adenosine | cytosol | 3.1.3.5, 3.1.3.5 | - | -
Guanosine 5'-triphosphate pyrophosphohydrolase | H2O + GTP -> PPi + GMP | cytosol | 3.6.1.8, 3.6.1.19 | - | -
ATP:GTP 3'-pyrophosphotransferase | ATP + GTP -> AMP + Guanosine 5'-triphosphate,3'-diphosphate | cytosol | 2.7.6.5 | - | -
Guanosine 3'-diphosphate 5'-triphosphate 5'-phosphohydrolase | H2O + Guanosine 5'-triphosphate,3'-diphosphate -> Phosphate + H+ + Guanosine 3',5'-bis(diphosphate) | cytosol | 3.6.1.11, 3.6.1.40 | - | -
GTP:pyruvate O2-phosphotransferase | GDP + Phosphoenolpyruvate -> Pyruvate + GTP | cytosol | 2.7.1.40 | - | -
GTP pyrophosphate-lyase (cyclizing) | GTP -> PPi + cGMP | cytosol | 4.6.1.1, 4.6.1.2 | - | -
Inosine 5'-triphosphate pyrophosphohydrolase | H2O + ITP -> PPi + IMP | cytosol | 3.6.1.8, 3.6.1.19 | - | -
ADPribose ribophosphohydrolase | H2O + ADPribose -> AMP + ribose-5-phosphate | cytosol | 3.6.1.13 | - | -
5-Phosphoribosylamine:pyrophosphate phosphoribosyltransferase | H2O + L-Glutamine + PRPP -> PPi + L-Glutamate + 5-Phosphoribosylamine | cytosol | 2.4.2.14 | - | -
5-Phospho-D-ribosylamine:glycine ligase (ADP-forming) | ATP + Glycine + 5-Phosphoribosylamine -> ADP + Phosphate + H+ + GAR | cytosol | 6.3.4.13 | - | -
10-Formyltetrahydrofolate:5'-phosphoribosylglycinamide | 10-Formyltetrahydrofolate + GAR -> H+ + Tetrahydrofolate + N-Formyl-GAR | cytosol | 2.1.2.2 | - | -
5'-Phosphoribosylformylglycinamide:L-glutamine amido-ligase | H2O + ATP + L-Glutamine + N-Formyl-GAR -> ADP + Phosphate + L-Glutamate + H+ + 5'-Phosphoribosylformylglycinamidine | cytosol | 6.3.5.3 | - | -
2-(Formamido)-N1-(5-phosphoribosyl)acetamidine cyclo-ligase | ATP + 5'-Phosphoribosylformylglycinamidine <-> ADP + Phosphate + H+ + AIR | cytosol | 6.3.3.1 | - | -
XTP pyrophosphohydrolase | H2O + XTP -> PPi + XMP | cytosol | 3.6.1.19 | - | -
2'-Deoxyinosine-5'-triphosphate pyrophosphohydrolase | H2O + dITP -> PPi + dIMP | cytosol | 3.6.1.19 | - | -
2',3'-Cyclic AMP 3'-nucleotidohydrolase | H2O + 2',3'-Cyclic AMP -> 3'-AMP | cytosol | 3.1.4.16 | - | -
3'-Adenosine monophosphate phosphohydrolase | H2O + 3'-AMP -> Phosphate + H+ + Adenosine | cytosol | 3.1.3.6 | - | -
1-(5'-Phosphoribosyl)-5-amino-4-imidazolecarboxamide:pyrophosphate | PRPP + 5-Amino-4-imidazolecarboxyamide -> PPi + AICAR | cytosol | 2.4.2.7 | - | -
1-(5-Phosphoribosyl)-5-amino-4-carboxyimidazole:L-aspartate ligase | ATP + L-Aspartate + 5'-Phosphoribosyl-4-carboxy-5-aminoimidazole -> ADP + Phosphate + 2 H+ + SAICAR | cytosol | 6.3.2.6 | - | -
2',3'-Cyclic GMP 3'-nucleotidohydrolase | H2O + 2',3'-Cyclic GMP -> Gp | cytosol | 3.1.4.16 | - | -
Guanosine 3'-phosphate phosphohydrolase | H2O + Gp -> Phosphate + H+ + Guanosine | cytosol | 3.1.3.6 | - | -
Ureidoglycine aminohydrolase | H2O + Ureidoglycine <-> NH3 + Ureidoglycolate | cytosol | 3.5.3.9 | - | -
(-)-Ureidoglycolate urea-lyase | Ureidoglycolate -> Glyoxalate + Urea | cytosol | 4.3.2.3 | - | -
Ribonucleotide reductase: GDP | GDP + trdrd -> H2O + dGDP + trdox | cytosol | 1.17.4.1 | - | -
dATP:pyruvate O2-phosphotransferase | Phosphoenolpyruvate + dGDP -> Pyruvate + dGTP | cytosol | 2.7.1.40 | - | -
2'-Deoxyguanosine 5'-triphosphate pyrophosphohydrolase | H2O + dGTP -> PPi + dGMP | cytosol | 3.6.1.19 | - | -
2'-Deoxyguanosine 5'-monophosphate phosphohydrolase | H2O + dGMP -> Phosphate + H+ + Deoxyguanosine | cytosol | 3.1.3.5, 3.1.3.5 | - | -
dGTP triphosphohydrolase | H+ + Deoxyguanosine + Triphosphate -> H2O + dGTP | cytosol | 3.1.5.1 | - | -
ATP:(d)GMP phosphotransferase | ATP + dGMP <-> ADP + dGDP | cytosol | 2.7.4.12, 2.7.4.8 | - | -
Ribonucleotide reductase: GTP | GTP + trdrd -> H2O + dGTP + trdox | cytosol | 1.17.4.2 | - | -